A KEGG organism pathway
Organism: Pteropus vampyrus (Indian flying fox) (Eukaryotes > Animals > Mammals > Chiroptera)
Genes are placed on KEGG's reference pathway by orthology. The organism may not use every step.

Interactions and regulation (reference wiring, genes placed by orthology)
* Key: -> activation, -| inhibition, => induced expression, =| repressed expression, --- binding, -+- dissociation, ..> indirect effect, -/- lost interaction, ... state change.
* PTCH1 -| SMO
* SMURF2/SMURF1 -> PTCH1
* STK36 -| SUFU
* GRK4/GRK5/GRK6 -> SMO (phosphorylation)
* PRKACB/PRKACA -> SMO (phosphorylation)
* CSNK1A1 group (CSNK1A1, CSNK1G2, CSNK1G3, CSNK1G1, 120613159 [CSNK1G], 120614818 [CSNK1E]) -> SMO (phosphorylation)

Genes
* GSK3B (120586669): glycogen synthase kinase-3 beta isoform X1 [K03083; EC 2.7.11.26]
* SKP1 (120581290): S-phase kinase-associated protein 1 [K03094]
* CUL1 (120601485): cullin-1 [K03347]
* BTRC (120609176): F-box/WD repeat-containing protein 1A isoform X1 [K03362]
* FBXW11 (120614879): F-box/WD repeat-containing protein 11 isoform X1 [K03362]
* RBX1 (120602973): E3 ubiquitin-protein ligase RBX1 [K03868; EC 2.3.2.32]
* CUL3 (120597077): cullin-3 isoform X1 [K03869]
* PRKACB (120583269): cAMP-dependent protein kinase catalytic subunit beta isoform X1 [K04345; EC 2.7.11.11]
* PRKACA (120618485): cAMP-dependent protein kinase catalytic subunit alpha [K04345; EC 2.7.11.11]
* BMP4 (120604412): bone morphogenetic protein 4 isoform X1 [K04662]
* SMURF2 (120600365): E3 ubiquitin-protein ligase SMURF2 [K04678; EC 2.3.2.26]
* SMURF1 (120616538): E3 ubiquitin-protein ligase SMURF1 isoform X1 [K04678; EC 2.3.2.26]
* PTCH1 (120616899): protein patched homolog 1 isoform X1 [K06225]
* SMO (120600969): smoothened homolog [K06226]
* STK36 (120587658): fused [K06228; EC 2.7.11.1]
* SUFU (120609147): suppressor of fused homolog isoform X1 [K06229]
* GRK4 (120582884): G protein-coupled receptor kinase [K08291; EC 2.7.11.16]
* GRK5 (120608879): G protein-coupled receptor kinase [K08291; EC 2.7.11.16]
* GRK6 (120616568): G protein-coupled receptor kinase [K08291; EC 2.7.11.16]
* CSNK1A1 (120581532): casein kinase I isoform X1 [K08957; EC 2.7.11.1]
* CSNK1G2 (120583718): LOW QUALITY PROTEIN: casein kinase I [K08958; EC 2.7.11.1]
* CSNK1G3 (120590889): casein kinase I isoform X1 [K08958; EC 2.7.11.1]
* CSNK1G1 (120604535): casein kinase I isoform X1 [K08958; EC 2.7.11.1]
* 120613159: casein kinase 1, gamma [K08958; EC 2.7.11.1]
* 120614818: casein kinase I isoform X1 [K08960; EC 2.7.11.1]
* EN2 (120582143): homeobox protein engrailed [K09319]
* EN1 (120610365): homeobox protein engrailed [K09319]
* 120588931: speckle-type POZ protein [K10523]
* SPOPL (120611953): speckle-type POZ protein-like isoform X1 [K10523]
* HHAT (120608497): protein-cysteine N-palmitoyltransferase HHAT isoform X1 [K24678; EC 2.3.1.-]
* DISP1 (120619215): protein dispatched homolog 1 isoform X1 [K24680]

This pathway is Hedgehog signaling pathway - fly - Pteropus vampyrus (Indian flying fox).
KEGG pathway pgig04341
Class: Environmental Information Processing > Signal transduction
